# Nucleotide metabolism - Corynebacterium incognitum
KEGG pathway cik01232
Organism: Corynebacterium incognitum (Prokaryotes > Bacteria > Actinomycetota > Corynebacterium)
Genes are placed on KEGG's reference pathway by orthology. The organism may not use every step.
Only part of this genome's gene assignments is listed here.
Class: Pathway map

## Deoxyribonucleotide biosynthesis, ADP/GDP/CDP/UDP => dATP/dGTP/dCTP/dUTP (module M00053, complete in this genome)
(1) ADP => dADP. dADP + Thioredoxin disulfide + H2O <=> Thioredoxin + ADP (R02017, EC 1.17.4.1). Catalysed by ribonucleoside-diphosphate reductase alpha chain: nrdE (H0194_03560); ribonucleoside-diphosphate reductase beta chain: nrdF (H0194_03555).
(2) dADP <=> dATP. ATP + dADP <=> ADP + dATP (R01137, EC 2.7.4.6). Catalysed by nucleoside-diphosphate kinase: ndk (H0194_03115), ndk (H0194_03135).
(3) New starting compound: GDP => dGDP. dGDP + Thioredoxin disulfide + H2O <=> GDP + Thioredoxin (R02019, EC 1.17.4.1). Catalysed by ribonucleoside-diphosphate reductase alpha chain: nrdE; ribonucleoside-diphosphate reductase beta chain: nrdF.
(4) dGDP <=> dGTP. ATP + dGDP <=> ADP + dGTP (R01857, EC 2.7.4.6). Catalysed by nucleoside-diphosphate kinase: ndk.
(5) New starting compound: CDP => dCDP. dCDP + Thioredoxin disulfide + H2O <=> Thioredoxin + CDP (R02024, EC 1.17.4.1). Catalysed by ribonucleoside-diphosphate reductase alpha chain: nrdE; ribonucleoside-diphosphate reductase beta chain: nrdF.
(6) dCDP <=> dCTP. ATP + dCDP <=> ADP + dCTP (R02326, EC 2.7.4.6). Catalysed by nucleoside-diphosphate kinase: ndk.
(7) New starting compound: UDP <=> dUDP. dUDP + Thioredoxin disulfide + H2O <=> Thioredoxin + UDP (R02018, EC 1.17.4.1). Catalysed by ribonucleoside-diphosphate reductase alpha chain: nrdE; ribonucleoside-diphosphate reductase beta chain: nrdF.
(8) dUDP <=> dUTP. ATP + dUDP <=> ADP + dUTP (R02331, EC 2.7.4.6). Catalysed by nucleoside-diphosphate kinase: ndk.

## Pyrimidine deoxyribonucleotide biosynthesis, UDP => dTTP (module M00938, complete in this genome)
(1) UDP <=> dUDP. Reaction R02018 (nrdE, nrdF), as in step 7 of module M00053.
(2) dUDP <=> dUTP. Reaction R02331 (ndk), as in step 8 of module M00053.
(3) dUTP => dUMP. dUTP + H2O <=> dUMP + Diphosphate (R02100, EC 3.6.1.23). Catalysed by dUTP diphosphatase: dut (H0194_01070), dut (H0194_04655).
(4) dUMP => dTMP. Reaction R02101 or R06613.
(5) dTMP => dTDP. Reaction R02094.
(6) dTDP <=> dTTP. ATP + dTDP <=> ADP + dTTP (R02093, EC 2.7.4.6). Catalysed by nucleoside-diphosphate kinase: ndk.

## Adenine ribonucleotide biosynthesis, IMP => ADP,ATP (module M00049, complete in this genome)
(1) IMP => N6-(1,2-Dicarboxyethyl)-AMP. GTP + IMP + L-Aspartate <=> GDP + Orthophosphate + N6-(1,2-Dicarboxyethyl)-AMP (R01135, EC 6.3.4.4). Catalysed by adenylosuccinate synthase: H0194_04305.
(2) N6-(1,2-Dicarboxyethyl)-AMP => AMP. Reaction R01083.
(3) AMP <=> ADP. Reaction R00127 or R00333.
(4) ADP <=> ATP. ATP + NDP <=> ADP + Nucleoside triphosphate (R00331, EC 2.7.4.6). Catalysed by nucleoside-diphosphate kinase: ndk.

## Guanine ribonucleotide biosynthesis, IMP => GDP,GTP (module M00050, partly present)
(1) IMP => Xanthosine 5'-phosphate. Reaction R01130.
(2) Xanthosine 5'-phosphate => GMP. ATP + Xanthosine 5'-phosphate + Ammonia <=> AMP + Diphosphate + GMP (R01230, EC 6.3.5.2). Catalysed by GMP synthase (glutamine-hydrolysing): guaA (H0194_07800). Alternatively: ATP + Xanthosine 5'-phosphate + L-Glutamine + H2O <=> AMP + Diphosphate + GMP + L-Glutamate (R01231, EC 6.3.5.2). Catalysed by GMP synthase (glutamine-hydrolysing): guaA.
(3) GMP <=> GDP. ATP + GMP <=> ADP + GDP (R00332, EC 2.7.4.8). Catalysed by guanylate kinase: gmk (H0194_00675).
(4) GDP <=> GTP. ATP + GDP <=> ADP + GTP (R00330, EC 2.7.4.6). Catalysed by nucleoside-diphosphate kinase: ndk.

## Further reactions
* Adenosine => Inosine. Adenosine + H2O <=> Inosine + Ammonia (R01560, EC 3.5.4.4). Catalysed by adenosine deaminase: H0194_08055; purine-nucleoside/S-methyl-5'-thioadenosine phosphorylase / adenosine deaminase: pgeF (H0194_02070).
* Inosine <=> Hypoxanthine. Inosine + Orthophosphate <=> Hypoxanthine + alpha-D-Ribose 1-phosphate (R01863, EC 2.4.2.1). Catalysed by purine-nucleoside/S-methyl-5'-thioadenosine phosphorylase / adenosine deaminase: pgeF.
* UDP <=> UTP. ATP + UDP <=> ADP + UTP (R00156, EC 2.7.4.6). Catalysed by nucleoside-diphosphate kinase: ndk.
* CTP <=> CDP. ATP + CDP <=> ADP + CTP (R00570, EC 2.7.4.6). Catalysed by nucleoside-diphosphate kinase: ndk.
* Guanosine <=> Guanine. Guanosine + Orthophosphate <=> Guanine + alpha-D-Ribose 1-phosphate (R02147, EC 2.4.2.1). Catalysed by purine-nucleoside/S-methyl-5'-thioadenosine phosphorylase / adenosine deaminase: pgeF.
* AMP => Adenine. AMP + H2O <=> Adenine + D-Ribose 5-phosphate (R00182, EC 3.2.2.4). Catalysed by AMP nucleosidase: amn (H0194_06085).
* Adenine <=> AMP. AMP + Diphosphate <=> Adenine + 5-Phospho-alpha-D-ribose 1-diphosphate (R00190, EC 2.4.2.7). Catalysed by adenine phosphoribosyltransferase: H0194_00875.
* Hypoxanthine => IMP. IMP + Diphosphate <=> Hypoxanthine + 5-Phospho-alpha-D-ribose 1-diphosphate (R01132, EC 2.4.2.8). Catalysed by hypoxanthine phosphoribosyltransferase: hpt (H0194_04095).
* Guanine => GMP. GMP + Diphosphate <=> Guanine + 5-Phospho-alpha-D-ribose 1-diphosphate (R01229, EC 2.4.2.8). Catalysed by hypoxanthine phosphoribosyltransferase: hpt.
* dGMP <=> dGDP. ATP + dGMP <=> ADP + dGDP (R02090, EC 2.7.4.8). Catalysed by guanylate kinase: gmk.
* Uracil => UMP. UMP + Diphosphate <=> Uracil + 5-Phospho-alpha-D-ribose 1-diphosphate (R00966, EC 2.4.2.9). Catalysed by uracil phosphoribosyltransferase: upp (H0194_08075); pyrimidine operon attenuation protein / uracil phosphoribosyltransferase: pyrR (H0194_00710).
* dTTP => dTMP. dTTP + H2O <=> dTMP + Diphosphate (R11323, EC 3.6.1.-). Catalysed by nucleoside triphosphate pyrophosphatase: maf (H0194_08150).
* Adenosine <=> Adenine. Adenosine + Orthophosphate <=> Adenine + alpha-D-Ribose 1-phosphate (R01561, EC 2.4.2.1). Catalysed by purine-nucleoside/S-methyl-5'-thioadenosine phosphorylase / adenosine deaminase: pgeF.
* Xanthine => Xanthosine 5'-phosphate. Xanthosine 5'-phosphate + Diphosphate <=> Xanthine + 5-Phospho-alpha-D-ribose 1-diphosphate (R02142, EC 2.4.2.8). Catalysed by hypoxanthine phosphoribosyltransferase: hpt.
* UTP => UMP. UTP + H2O <=> UMP + Diphosphate (R00662, EC 3.6.1.-). Catalysed by nucleoside triphosphate pyrophosphatase: maf.
* CTP => CMP. CTP + H2O <=> CMP + Diphosphate (R00515, EC 3.6.1.-). Catalysed by nucleoside triphosphate pyrophosphatase: maf.
* XTP => Xanthosine 5'-phosphate. XTP + H2O <=> Xanthosine 5'-phosphate + Diphosphate (R02720, EC 3.6.1.66). Catalysed by XTP/dITP diphosphohydrolase: rdgB (H0194_03495).
* dIDP <=> dITP. ATP + dIDP <=> ADP + dITP (R03530, EC 2.7.4.6). Catalysed by nucleoside-diphosphate kinase: ndk.
* dITP => 2'-Deoxyinosine 5'-phosphate. dITP + H2O <=> 2'-Deoxyinosine 5'-phosphate + Diphosphate (R03531, EC 3.6.1.66). Catalysed by XTP/dITP diphosphohydrolase: rdgB.
* IDP <=> ITP. ATP + IDP <=> ADP + ITP (R00722, EC 2.7.4.6). Catalysed by nucleoside-diphosphate kinase: ndk.
* Deoxyadenosine => Deoxyinosine. Deoxyadenosine + H2O <=> Deoxyinosine + Ammonia (R02556, EC 3.5.4.4). Catalysed by adenosine deaminase: H0194_08055.

## Modules complete in this genome
* Adenine ribonucleotide biosynthesis, IMP => ADP,ATP (M00049)
* Deoxyribonucleotide biosynthesis, ADP/GDP/CDP/UDP => dATP/dGTP/dCTP/dUTP (M00053)
* Pyrimidine deoxyribonucleotide biosynthesis, UDP => dTTP (M00938)
